One subsystem of Lactobacillus plantarum strain Nizo2029 (Tjmoutinho/Lactobacillus), a genome-scale metabolic model of Lactiplantibacillus plantarum: 8 reactions and 7 genes.
The model file names no subsystems; reactions are grouped by the subsystem or pathway that their identifiers have in BiGG, VMH, KEGG or MetaCyc, so a group may be only a fragment of its pathway.

1. ATP:thiamine diphosphotransferase, EC 2.7.6.2
   ATP + Thiamin <-> AMP + TPP + H+  (cytosol)
   Genes: 1590_._231_._peg_._1553

2. ATP:thiamin-phosphate phosphotransferase, EC 2.7.4.16
   ATP + H+ + Thiamine phosphate <-> ADP + TPP  (cytosol)
   Genes: 1590_._231_._peg_._609

3. Thiamin hydrolase, EC 3.5.99.2
   H2O + Thiamin -> H+ + Toxopyrimidine + 4-Methyl-5--2-hydroxyethyl-thiazole  (cytosol)
   Genes: 1590_._231_._peg_._1595

4. ATP:4-amino-5-hydroxymethyl-2-methylpyrimidine 5-phosphotransferase, EC 2.7.1.49
   ATP + Toxopyrimidine <-> ADP + H+ + 4-Amino-5-phosphomethyl-2-methylpyrimidine  (cytosol)
   Genes: 1590_._231_._peg_._2870

5. ATP:4-amino-2-methyl-5-phosphomethylpyrimidine phosphotransferase, EC 2.7.4.7
   ATP + H+ + 4-Amino-5-phosphomethyl-2-methylpyrimidine <-> ADP + 4-Amino-2-methyl-5-diphosphomethylpyrimidine  (cytosol)
   Genes: 1590_._231_._peg_._2870

6. 2-methyl-4-amino-5-hydroxymethylpyrimidine-diphosphate:4-methyl-5-(2-phosphoethyl)-thiazole 2-methyl-4-aminopyridine-5-methenyltransferase, EC 2.5.1.3
   4-Methyl-5--2-phosphoethyl-thiazole + 4-Amino-2-methyl-5-diphosphomethylpyrimidine <-> PPi + Thiamine phosphate  (cytosol)
   Genes: 1590_._231_._peg_._2869

7. ATP:4-methyl-5-(2-hydroxyethyl)-thiazole 2-phosphotransferase, EC 2.7.1.50
   ATP + 4-Methyl-5--2-hydroxyethyl-thiazole <-> ADP + H+ + 4-Methyl-5--2-phosphoethyl-thiazole  (cytosol)
   Genes: 1590_._231_._peg_._2871

8. 1-Deoxy-D-xylulose-5-phosphate pyruvate-lyase (carboxylating), EC 2.2.1.7
   Pyruvate + H+ + Glyceraldehyde3-phosphate -> CO2 + 1-deoxy-D-xylulose5-phosphate  (cytosol)
   Genes: 1590_._231_._peg_._2099

Subsystem: Thiamine metabolism